Lactobacillus reuteri strain KLR3002 (Tjmoutinho/Lactobacillus): Anthocyanin biosynthesis
Organism: Limosilactobacillus reuteri
6 reactions and 1 gene.
The model file names no subsystems; reactions are grouped by the subsystem or pathway that their identifiers have in BiGG, VMH, KEGG or MetaCyc, so a group may be only a fragment of its pathway.

- 4-Coumaroyl-CoA + Pelargonin <-> CoA + Pelargonidin 3-O-beta-D-glucoside 5-O-(6-coumaroyl-beta-D-glucoside) in the cytosol. hydroxycinnamoyl-CoA:anthocyanidin 3,5-diglucoside 5-O-glucoside-6'''-O-hydroxycinnamoyltransferase (EC 2.3.1.153), encoded by 1598_._299_._peg_._1461.
- Caffeoyl-CoA + Cyanin <-> CoA + Cyanidin 3-glucoside 5-caffeoylglucoside in the cytosol. hydroxycinnamoyl-CoA:anthocyanidin 3,5-diglucoside 5-O-glucoside-6'''-O-hydroxycinnamoyltransferase (EC 2.3.1.153), encoded by 1598_._299_._peg_._1461.
- Caffeoyl-CoA + Delphin <-> CoA + Delphinidin 3-glucoside 5-caffoyl-glucoside in the cytosol. hydroxycinnamoyl-CoA:anthocyanidin 3,5-diglucoside 5-O-glucoside-6'''-O-hydroxycinnamoyltransferase (EC 2.3.1.153), encoded by 1598_._299_._peg_._1461.
- 4-Coumaroyl-CoA + Delphin <-> CoA + Delphinidin 3-O-beta-D-glucoside 5-O-(6-coumaroyl-beta-D-glucoside) in the cytosol. hydroxycinnamoyl-CoA:anthocyanidin 3,5-diglucoside 5-O-glucoside-6'''-O-hydroxycinnamoyltransferase (EC 2.3.1.153), encoded by 1598_._299_._peg_._1461.
- Caffeoyl-CoA + Pelargonin <-> CoA + Pelargonidin 3-glucoside 5-caffeoylglucoside in the cytosol. hydroxycinnamoyl-CoA:anthocyanidin 3,5-diglucoside 5-O-glucoside-6'''-O-hydroxycinnamoyltransferase (EC 2.3.1.153), encoded by 1598_._299_._peg_._1461.
- 4-Coumaroyl-CoA + Cyanin <-> CoA + Cyanidin 3-O-beta-D-glucoside 5-O-(6-coumaroyl-beta-D-glucoside) in the cytosol. hydroxycinnamoyl-CoA:anthocyanidin 3,5-diglucoside 5-O-glucoside-6'''-O-hydroxycinnamoyltransferase (EC 2.3.1.153), encoded by 1598_._299_._peg_._1461.